Primary bile acid biosynthesis in Pseudomonas aeruginosa
Subsystem of Pseudomonas_aeruginosa_W16407_SEED_model (liaochen1988/Source_code_for_Pseudomonas_Metabolomics_Paper), a genome-scale metabolic model of Pseudomonas aeruginosa. It holds 7 reactions and 10 genes.
The model file names no subsystems; reactions are grouped by the subsystem or pathway that their identifiers have in BiGG, VMH, KEGG or MetaCyc, so a group may be only a fragment of its pathway.

- H2O + Taurochenodeoxycholate <=> Taurine + Chenodiol in the cytosol_0. chenodeoxycholoyltaurine amidohydrolase (EC 3.5.1.24, 3.5.1.74), encoded by fig|287.6633.peg.6480 or fig|287.6633.peg.6427 or fig|287.6633.peg.5769 or fig|287.6633.peg.4823.
- H2O + Taurocholate <=> Taurine + Cholate in the cytosol_0. Taurocholate amidohydrolase (EC 3.5.1.24), encoded by fig|287.6633.peg.5769 or fig|287.6633.peg.4823 or fig|287.6633.peg.6480 or fig|287.6633.peg.6427.
- H2O + Choloyl-CoA <=> CoA + 2 H+ + Cholate in the cytosol_0. choloyl-CoA hydrolase (EC 3.1.2.27), encoded by fig|287.6633.peg.4890.
- H2O + Glycocholate <=> Glycine + Cholate in the cytosol_0. Glycocholate amidohydrolase (EC 3.5.1.24), encoded by fig|287.6633.peg.5769 or fig|287.6633.peg.4823 or fig|287.6633.peg.6480 or fig|287.6633.peg.6427.
- H2O + Glycochenodeoxycholate <=> Glycine + Chenodiol in the cytosol_0. Glycochenodeoxycholate amidohydrolase (EC 3.5.1.24), encoded by fig|287.6633.peg.4823 or fig|287.6633.peg.5769 or fig|287.6633.peg.6480 or fig|287.6633.peg.6427.
- NAD + 3alpha,7alpha,12alpha,24-Tetrahydroxy-5beta-cholestanoyl-CoA <=> NADH + H+ + 3alpha,7alpha,12alpha-Trihydroxy-5beta-24-oxocholestanoyl-CoA in the cytosol_0. 3alpha 7alpha 12alpha 24 tetrahydroxy 5beta cholestanoyl CoA NAD oxidoreductase (EC 1.1.1.35), encoded by fig|287.6633.peg.3846 or fig|287.6633.peg.2182 or fig|287.6633.peg.3961 or fig|287.6633.peg.6034 or fig|287.6633.peg.2840.
- NAD + 3alpha,7alpha,24-Trihydroxy-5beta-cholestanoyl-CoA <=> NADH + H+ + 3alpha,7alpha-Dihydroxy-5beta-24-oxocholestanoyl-CoA in the cytosol_0. 3alpha 7alpha 24 trihydroxy 5beta cholestanoyl CoA NAD oxidoreductase (EC 1.1.1.35), encoded by fig|287.6633.peg.3846 or fig|287.6633.peg.2182 or fig|287.6633.peg.6034 or fig|287.6633.peg.2840 or fig|287.6633.peg.3961.

Genes: fig|287.6633.peg.6480, fig|287.6633.peg.6427, fig|287.6633.peg.5769, fig|287.6633.peg.4823, fig|287.6633.peg.4890, fig|287.6633.peg.3846, fig|287.6633.peg.2182, fig|287.6633.peg.3961, fig|287.6633.peg.6034, fig|287.6633.peg.2840